output_pathwaytools_IAI1 (PaulineGHG/aucomana): sucrose biosynthesis I (from photosynthesis)
Organism: an organism or community that the file does not name
5 reactions and 8 genes.

- β-D-fructose 1,6-bisphosphate ⇌ glycerone phosphate + D-glyceraldehyde 3-phosphate in the cytosol. fructose-bisphosphate aldolase class I, encoded by (ECIAI1_2171) or (ECIAI1_3045).
- D-glyceraldehyde 3-phosphate + phosphate + NAD+ ⇌ H+ + 3-phospho-D-glyceroyl phosphate + NADH in the cytosol. glyceraldehyde-3-phosphate dehydrogenase C, encoded by (ECIAI1_1843) or (ECIAI1_1411).
- 3-phospho-D-glycerate + ATP ⇌ 3-phospho-D-glyceroyl phosphate + ADP in the cytosol. phosphoglycerate kinase, encoded by ECIAI1_3046.
- β-D-fructose 1,6-bisphosphate + H2O → phosphate + β-D-fructofuranose 6-phosphate in the cytosol. fructose-1,6-bisphosphatase I, encoded by (ECIAI1_4464) or (ECIAI1_4130).
- D-glucopyranose 6-phosphate ⇌ β-D-fructofuranose 6-phosphate in the cytosol. glucosephosphate isomerase, encoded by ECIAI1_4250.